One subsystem of AGORA2 Lachnoclostridium nov ERR2230151, a genome-scale metabolic model of Lachnoclostridium nov ERR2230151, version 2.01: 3 reactions and 9 genes.
Reactions are grouped by the subsystem they have in other AGORA2 strains.

reaction | equation | compartment | EC | gene rule | PMID
prephenate dehydrogenase | NAD+ + Prephenate => 3-(4-hydroxyphenyl)pyruvate + CO2 + NADH | cytoplasm | 1.3.1.12 | ERR2230151.contigs.RAST.CDS.531 | -
Tyrosine Transaminase | 2-Oxoglutarate + L-tyrosine <=> 3-(4-hydroxyphenyl)pyruvate + L-glutamate | cytoplasm | 2.6.1.1, 2.6.1.5, 2.6.1.57, 2.6.1.9 | ERR2230151.contigs.RAST.CDS.3029 or ERR2230151.contigs.RAST.CDS.257 or ERR2230151.contigs.RAST.CDS.1483 or ERR2230151.contigs.RAST.CDS.211 or ERR2230151.contigs.RAST.CDS.2411 or ERR2230151.contigs.RAST.CDS.3962 or ERR2230151.contigs.RAST.CDS.1004 or ERR2230151.contigs.RAST.CDS.3962 or (ERR2230151.contigs.RAST.CDS.3963 and unknown gene) | -
PrephenateNADP+ oxidoreductase(decarboxylating) | NADP+ + Prephenate => 3-(4-hydroxyphenyl)pyruvate + CO2 + NADPH | cytoplasm | 1.3.1.13 | ERR2230151.contigs.RAST.CDS.531 | -

Subsystem: Tyrosine metabolism